Xenobiotics metabolism in Helicobacter pylori SJM180
Subsystem of AGORA2 Helicobacter pylori SJM180, a genome-scale metabolic model of Helicobacter pylori SJM180, version 2.01. It holds 18 reactions and 9 genes.
Reactions are grouped by the subsystem they have in other AGORA2 strains.

reaction | equation | compartment | EC | gene rule | PMID
APOR: alcophosphamide:NAD+ oxidoreductase | Aldophosphamide + H+ + NADH ⇌ Alcophosphamide + NAD+ | cytoplasm | - | HPSJM_RS05265 | -
CBZALDDH: 2-carboxybenzaldehyde dehydrogenase | H2O + NAD+ + o-Formylbenzoic acid ⇌ 2 H+ + NADH + Phthalate | cytoplasm | - | WP_000860893.1 or HPSJM_RS05715 | -
CLPOR: cis-3-Chloro-2-propene-1-ol:NAD+ oxidoreductase | cis-3-Chloro-2-propene-1-ol + NAD+ ⇌ cis-3-Chloroallyl aldehyde + H+ + NADH | cytoplasm | - | HPSJM_RS05265 | -
DOFCAH: 5-deoxy-5-fluorocytidine aminohydrolase | 5-Deoxy-5-fluorocytidine + H2O + H+ ⇌ 5-Deoxy-5-fluorouridine + Ammonium | cytoplasm | - | HPSJM_RS02805 | -
FALDOR: formaldehyde:NAD+ oxidoreductase (mycothiol-formylating) | formaldehyde + Mycothiol + NAD+ ⇌ H+ + NADH + S-Formylmycothiol | cytoplasm | - | HPSJM_RS05715 or WP_000860893.1 | -
GEMPPT: ATP:guanidinoethyyl-methyl-phosphate phosphotransferase | ATP + Guanidinoethyl methyl phosphate ⇌ ADP + H+ + N-Phosphoguanidinoethyl methyl phosphate | cytoplasm | - | HPSJM_RS02200 | -
HMR_7038: Trichloroethanol:NAD+ Oxidoreductase | Chloral Hydrate + H+ + NADH → Trichloroethanol + H2O + NAD+ | cytoplasm | 1.1.1.1 | HPSJM_RS05265 | -
HMSALDOR: 4-Hydroxymethylsalicylaldehyde: NAD+ Oxidoreductase | 2-Hydroxy-4-hydroxymethyl-benzaldehyde + H2O + NAD+ ⇌ 4-Hydroxymethylsalicylate + 2 H+ + NADH | cytoplasm | - | WP_000860893.1 or HPSJM_RS05715 | -
HNALDOR: 1-Hydroxy-2-naphthaldehyde: NAD+ Oxidoreductase | 1-Hydroxy-2-naphthaldehyde + H2O + NAD+ ⇌ 1-Hydroxy-2-naphthoate + 2 H+ + NADH | cytoplasm | - | HPSJM_RS05715 or WP_000860893.1 | -
HPTHOOR: 4-hydroxy-5-phenyltetrahydro-1,3-oxazin-2-one:NAD+ oxidoreductase | 4-Hydroxy-5-phenyltetrahydro-1,3-oxazin-2-one + NAD+ ⇌ 5-Phenyl-1,3-oxazinane-2,4-dione + H+ + NADH | cytoplasm | - | HPSJM_RS05265 | -
MDOCPPT: ATP:5-methyldeoxycytidine-5-phosphate phosphotransferase | ATP + Deoxy-5-methylcytidylate ⇌ 5-Methyldeoxycytidine diphosphate + ADP | cytoplasm | - | WP_001148056.1 | -
MSALDOR: 3-Methylsalicylaldehyde: NAD+ Oxidoreductase | H2O + 2-Hydroxy-3-methylbenzaldehyde + NAD+ ⇌ 3-Methylsalicylate + 2 H+ + NADH | cytoplasm | - | WP_000860893.1 or HPSJM_RS05715 | -
NPTHALDOR: 1-Naphthaldehyde: NAD+ Oxidoreductase | 1-Naphthaldehyde + H2O + NAD+ ⇌ alpha-Naphthoic acid + 2 H+ + NADH | cytoplasm | - | WP_000860893.1 or HPSJM_RS05715 | -
NPTHLTOR: 2-Naphthaldehyde: NAD+ Oxidoreductase | 2-Naphthaldehyde + H2O + NAD+ ⇌ beta-Naphthoic acid + 2 H+ + NADH | cytoplasm | - | WP_000860893.1 or HPSJM_RS05715 | -
PPDMCOR: 2-phenyl-1,3-propanediol monocarbamate:NAD+ oxidoreductase | 2-Phenyl-1,3-propanediol monocarbamate + NAD+ ⇌ 3-Carbamoyl-2-phenylpropionaldehyde + H+ + NADH | cytoplasm | - | HPSJM_RS05265 | -
TCLPOR: trans-3-Chloro-2-propene-1-ol:NAD+ oxidoreductase | NAD+ + trans-3-Chloro-2-propene-1-ol ⇌ H+ + NADH + trans-3-Chloroallyl aldehyde | cytoplasm | - | HPSJM_RS05265 | -
TIMNPOR: 6-thioinosine 5-monophosphate:NAD+ oxidoreductase | 6-Thioinosine 5-monophosphate + H2O + NAD+ ⇌ 6-Thioxanthine 5-monophosphate + H+ + NADH | cytoplasm | - | WP_001221732.1 | -
VMCNPT: ATP:viomycin O-phosphotransferase | ATP + Viomycin ⇌ ADP + H+ + O-Phosphoviomycin | cytoplasm | - | WP_001279214.1 or HPSJM_RS03410 | -